PROTEIN MODIFICATION in an organism or community that the file does not name
Subsystem of Reduced_model_CF_WT_P2_Bio142 (LewisLabUCSD/iCHO3K), a genome-scale metabolic model of an organism or community that the file does not name. It holds 3 reactions and 199 genes.

reaction | equation | compartment | EC | gene rule | PMID
HMR_7624: [Protein ADP-Ribosylarginine] Hydrolase | h2o + protein-omega-n-(adenosine-5'-diphosphate-d-ribosyl)-l-arginine → protein-l-arginine + adpribose c15h21n5o14p2 | cytosol | - | Adprh | -
HMR_7617: Receptor Protein-Tyrosine Kinase | atp c10h12n5o13p3 + protein-tyrosine → adp c10h12n5o10p2 + protein tyrosine phosphate | cytosol | - | Fgr or Matk or Dyrk4 or Btk or Fyn or Clk1 or Insrr or Musk or Map2k3 or Flt4 or Epha3 or Ros1 or Styk1 or Tnk2 or Ltk or Erbb3 or Map2k4 or Tie1 or Fgfr2 or Fgfr3 or Tesk2 or Epha8 or LOC100774072 or Map2k7 or Fgfr1 or Tyro3 or Jak2 or Abl1 or Ptk6 or Hck or Bmx or Flt1 or Csk or Dyrk1b or Tyk2 or Jak3 or Met or Ephb6 or Tesk1 or LOC100771767 or Frk or LOC100774485 or Ttk or Clk4 or Itk or Pdgfrb or LOC100767740 or Epha4 or Tek or Ptk2b or Flt3 or Map2k2 or Dyrk2 or Kdr or Ephb2 or Pdgfra or Epha7 or Tec or Blk or Map2k5 or Igf1r or Ntrk3 or Erbb2 or Lmtk3 or Epha2 or Abl2 or Dyrk3 or Epha5 or Egfr or Epha1 or Fer or Mertk or Ephb1 or Kit or Dyrk1a or Fgfr4 or Jak1 or Ddr2 or Mst1r or Lmtk2 or Syk or Ret or Axl or Spryd3 or Pbk or Ror2 or Ptk2 or Alk or Insr or Peak1 or Tnk1 or Clk2 or Erbb4 or Clk3 or Prag1 or Fes or Csf1r or Ephb3 or Lck or Epha10 or Ror1 or Ephb4 or Src or Ntrk1 or Ddr1 or Lyn | -
HMR_7618: Protein-Tyrosine-Phosphate Phosphohydrolase | h2o + protein tyrosine phosphate → phosphate + protein-tyrosine | cytosol | - | Mtmr3 or Ptprz1 or Ptpro or Cdkn3 or Ptprn2 or Dusp9 or Mtmr4 or Ptpn5 or Eya4 or Ptp4a2 or LOC100755361 or Dusp15 or Ssh2 or Dusp4 or Ptpre or Ptpn4 or LOC100757114 or Dusp18 or Dusp19 or Dusp2 or LOC100758361 or Ptpn20 or Dusp5 or Ptpn12 or Ptpn6 or Dusp22 or Cdc14b or Ubash3a or Ptprd or LOC100760949 or Ptpn1 or Dusp3 or Ptprg or Ptpn14 or Dusp26 or Ptprm or Ptprc or Ssh3 or LOC100762307 or Ptpn7 or Ptpn22 or Ptp4a1 or LOC100763249 or Dusp29 or Ptpmt1 or Pten or LOC100764354 or Dusp6 or Ptpn23 or Ptprr or Ptprh or Ptprb or Ptpn3 or Ptprj or Dusp7 or Cdc25b or Ptpn9 or LOC100766206 or Ptprf or Epm2a or Ptpru or Cdc25a or Dusp14 or Styxl2 or Dusp8 or LOC100768982 or Eya2 or Dusp1 or Ptpra or Pgp or Ptprs or Dusp11 or Ptpn11 or Dusp23 or Eya3 or Ptprt or Cdc14a or Eya1 or Ptp4a3 or Ssh1 or Ptpn18 or Cdc25c or Acp1 or Dusp10 or Ptprq or Dusp16 or Dusp12 or LOC103158664 or Ptpn2 or Ptpn21 or LOC113830718 or Dusp28 | -